AGORA2 Mycobacterium abscessus 5S 1212: Pentose phosphate pathway
Organism: Mycobacterium abscessus 5S 1212
17 reactions and 17 genes.
Reactions are grouped by the subsystem they have in other AGORA2 strains.

1. Deoxyribokinase, EC 2.7.1.15
   ATP + 2-deoxy-D-ribose => 2-deoxy-D-ribose 5-phosphate(2-) + ADP + H+  (cytoplasm)
   Genes: HJ86_RS20415
   Rhea 30874; KEGG R02750; MetaNetX MNXR97781

2. 2-Deoxy-D-ribose-5-phosphate acetaldehyde-lyase, EC 4.1.2.4
   2-deoxy-D-ribose 5-phosphate(2-) <=> Acetaldehyde + Glyceraldehyde 3-phosphate  (cytoplasm)
   Genes: HJ86_RS10095
   MetaNetX MNXR50871

3. Transaldolase, EC 2.2.1.2
   Glyceraldehyde 3-phosphate + Sedoheptulose 7-phosphate <=> D-Erythrose 4-phosphate + D-Fructose 6-phosphate  (cytoplasm)
   Genes: 1001733.3.4534_41.peg
   KEGG R01827; MetaNetX MNXR104715

4. Sedoheptulose 1,7-bisphosphate D-glyceraldehyde-3-phosphate-lyase, EC 4.1.2.13
   Sedoheptulose 1,7-bisphosphate <=> Dihydroxyacetone phosphate + D-Erythrose 4-phosphate  (cytoplasm)
   Genes: HJ86_RS09180
   MetaNetX MNXR2186

5. Transketolase, EC 2.2.1.1
   D-Erythrose 4-phosphate + D-xylulose 5-phosphate(2-) <=> D-Fructose 6-phosphate + Glyceraldehyde 3-phosphate  (cytoplasm)
   Genes: 1001733.3.4535_42.peg
   KEGG R01830; MetaNetX MNXR104869

6. Transketolase, EC 2.2.1.1
   alpha-D-Ribose 5-phosphate + D-xylulose 5-phosphate(2-) <=> Glyceraldehyde 3-phosphate + Sedoheptulose 7-phosphate  (cytoplasm)
   Genes: 1001733.3.4535_42.peg
   MetaNetX MNXR104868

7. ATPSedoheptulose 7-phosphate 1-phosphotransferase, EC 2.7.1.11
   ATP + Sedoheptulose 7-phosphate => ADP + H+ + Sedoheptulose 1,7-bisphosphate  (cytoplasm)
   Genes: HJ86_RS14390
   MetaNetX MNXR4174

8. beta-D-Glucose-6-phosphateNADP+ 1-oxoreductase, EC 1.1.1.49
   beta-D-glucose 6-phosphate + NADP+ <=> 6-phospho-D-glucono-1,5-lactone + H+ + NADPH  (cytoplasm)
   Genes: 1001733.3.4533_46.peg
   MetaNetX MNXR2456

9. 6-Phosphogluconolactonase, EC 3.1.1.31
   6-phospho-D-glucono-1,5-lactone + H2O => 6-Phospho-D-gluconate + H+  (cytoplasm)
   Genes: 1001733.3.4531_31.peg
   Rhea 12559; KEGG R02035; MetaNetX MNXR102539

10. Phosphogluconate Dehydrogenase, EC 1.1.1.351, 1.1.1.44
   6-Phospho-D-gluconate + NADP+ => CO2 + NADPH + D-ribulose 5-phosphate(2-)  (cytoplasm)
   Genes: 1001733.3.1652_18.peg or 1001733.3.3933_18.peg
   Rhea 10119; KEGG R01528; MetaNetX MNXR100389

11. Ribulose 5-Phosphate 3-Epimerase, EC 5.1.3.1
   D-ribulose 5-phosphate(2-) <=> D-xylulose 5-phosphate(2-)  (cytoplasm)
   Genes: HJ86_RS03550
   KEGG R01529; MetaNetX MNXR104083

12. D-Xylulose 5-phosphate D-glyceraldehyde-3-phosphate-lyase, EC 4.1.2.22
   phosphate + D-xylulose 5-phosphate(2-) => Acetyl phosphate + Glyceraldehyde 3-phosphate + H2O  (cytoplasm)
   Genes: HJ86_RS02200 or HJ86_RS24910
   MetaNetX MNXR79509

13. Ribose-5-Phosphate Isomerase, EC 5.3.1.6
   alpha-D-Ribose 5-phosphate <=> D-ribulose 5-phosphate(2-)  (cytoplasm)
   Genes: 1001733.3.963_40.peg
   MetaNetX MNXR104084

14. glucose 6-phosphate dehydrogenase
   D-Glucose 6-phosphate + NADP+ => 6-phospho-D-glucono-1,5-lactone + H+ + NADPH  (cytoplasm)
   Genes: 1001733.3.4533_46.peg

15. gluconokinase, EC 2.7.1.12
   ATP + D-gluconate => 6-Phospho-D-gluconate + ADP + H+  (cytoplasm)
   Genes: HJ86_RS12585
   Rhea 19436; KEGG R01737; MetaNetX MNXR100390

16. Ribokinase, EC 2.7.1.15
   ATP + D-ribose => ADP + H+ + alpha-D-Ribose 5-phosphate  (cytoplasm)
   Genes: HJ86_RS20415
   MetaNetX MNXR103431

17. Phosphoribosylpyrophosphate Synthetase, EC 2.7.6.1
   ATP + alpha-D-Ribose 5-phosphate <=> AMP + H+ + 5-Phospho-alpha-D-ribose 1-diphosphate  (cytoplasm)
   Genes: HJ86_RS22785 or HJ86_RS04430
   MetaNetX MNXR103215